One subsystem of AGORA2 Acinetobacter haemolyticus TG19599, a genome-scale metabolic model of Acinetobacter haemolyticus TG19599, version 2.01: 12 reactions and 19 genes.

1. adenylsuccinate lyase, EC 4.3.2.2
   N6-(1,2-Dicarboxyethyl)-AMP <-> AMP + Fumarate  (cytosol)
   Genes: (B793_RS0116275 or purB) or (purB or B793_RS0116275)

2. adenylosuccinate lyase, EC 4.3.2.2
   (S)-2-[5-Amino-1-(5-phospho-D-ribosyl)imidazole-4-carboxamido]succinate <-> 5-Amino-1-(5-Phospho-D-ribosyl)imidazole-4-carboxamide + Fumarate  (cytosol)
   Genes: (purB or B793_RS0116275) or (B793_RS0116275 or purB)

3. Phosphoribosylaminoimidazolecarboxamide Formyltransferase, EC 2.1.2.3
   10-Formyltetrahydrofolate + 5-Amino-1-(5-Phospho-D-ribosyl)imidazole-4-carboxamide <-> 5-Formamido-1-(5-phospho-D-ribosyl)imidazole-4-carboxamide + 5,6,7,8-Tetrahydrofolate  (cytosol)
   Genes: B793_RS0100130 and B793_RS0100130

4. IMP Cyclohydrolase, EC 2.1.2.3, 3.5.4.10
   H2O + IMP <-> 5-Formamido-1-(5-phospho-D-ribosyl)imidazole-4-carboxamide  (cytosol)
   Genes: B793_RS0100130 and B793_RS0100130

5. Glutamine Phosphoribosyldiphosphate Amidotransferase, EC 2.4.2.14
   L-glutamine + H2O + 5-Phospho-alpha-D-ribose 1-diphosphate -> L-glutamate + Diphosphate + 5-Phospho-beta-D-ribosylamine  (cytosol)
   Genes: (WP_005082766.1 or B793_RS0107040) or (WP_005082005.1 or B793_RS0106415)

6. phosphoribosylglycinamide synthetase, EC 6.3.4.13
   ATP + Glycine + 5-Phospho-beta-D-ribosylamine -> ADP + N1-(5-Phospho-D-ribosyl)glycinamide + H+ + phosphate  (cytosol)
   Genes: B793_RS0100125 or purD

7. phosphoribosylglycinamide formyltransferase, irreversible, EC 2.1.2.2
   10-Formyltetrahydrofolate + N1-(5-Phospho-D-ribosyl)glycinamide -> N2-Formyl-N1-(5-phospho-D-ribosyl)glycinamide + H+ + 5,6,7,8-Tetrahydrofolate  (cytosol)
   Genes: (WP_004640126.1 or B793_RS0111705) or (B793_RS0111705 or WP_004640126.1)

8. Phosphoribosylformylglycinamidine Synthase, EC 6.3.5.3
   ATP + N2-Formyl-N1-(5-phospho-D-ribosyl)glycinamide + L-glutamine + H2O -> ADP + 2-(Formamido)-N1-(5-phospho-D-ribosyl)acetamidine + L-glutamate + H+ + phosphate  (cytosol)
   Genes: unknown gene and B793_RS0105970 and B793_RS0105970

9. phosphoribosylaminoimidazole synthase, EC 6.3.3.1
   ATP + 2-(Formamido)-N1-(5-phospho-D-ribosyl)acetamidine -> ADP + 5-amino-1-(5-phospho-D-ribosyl)imidazole + 2 H+ + phosphate  (cytosol)
   Genes: (B793_RS0111710 or WP_004640125.1) or (B793_RS0111710 or WP_004640125.1)

10. Phosphoribosylaminoimidazole carboxylase, EC 4.1.1.21
   5-amino-1-(5-phospho-D-ribosyl)imidazole + ATP + Bicarbonate -> 5-amino-1-(5-phospho-D-ribosyl)imidazole-4-carboxylate + ADP + H+ + phosphate  (cytosol)
   Genes: B793_RS0114830 and B793_RS0114825

11. phosphoribosylaminoimidazolesuccinocarboxamide synthase, EC 6.3.2.6
   5-amino-1-(5-phospho-D-ribosyl)imidazole-4-carboxylate + L-aspartate + ATP -> (S)-2-[5-Amino-1-(5-phospho-D-ribosyl)imidazole-4-carboxamido]succinate + ADP + H+ + phosphate  (cytosol)
   Genes: B793_RS0105330 or (WP_004640125.1 or B793_RS0111710)

12. GAR transformylase-T, EC 2.1.2.-
   ATP + Formate + N1-(5-Phospho-D-ribosyl)glycinamide -> ADP + N2-Formyl-N1-(5-phospho-D-ribosyl)glycinamide + H+ + phosphate  (cytosol)
   Genes: B793_RS0109375 or WP_004639357.1

Genes: B793_RS0116275, purB, B793_RS0100130, B793_RS0114830, B793_RS0114825, WP_004640126.1, B793_RS0111705, B793_RS0109375, WP_004639357.1, WP_005082766.1, B793_RS0107040, WP_005082005.1, B793_RS0106415, B793_RS0100125, purD, B793_RS0111710, WP_004640125.1, B793_RS0105330, B793_RS0105970

Subsystem: Purine synthesis